One subsystem of Methylobacillus_flagellatus_KT_SEED_model (yw595/SEED), a genome-scale metabolic model of Methylobacillus flagellatus KT: 5 reactions and 5 genes.

- Glyceraldehyde3-phosphate + Sedoheptulose7-phosphate <-> D-fructose-6-phosphate + D-Erythrose4-phosphate in the cytosol. Sedoheptulose-7-phosphate:D-glyceraldehyde-3-phosphate (EC 2.2.1.2), encoded by peg.1679.
- D-fructose-6-phosphate + Glyceraldehyde3-phosphate <-> D-Xylulose5-phosphate + D-Erythrose4-phosphate in the cytosol. D-Fructose 6-phosphate:D-glyceraldehyde-3-phosphate glycolaldehyde (EC 2.2.1.1), encoded by peg.2265.
- D-Ribulose5-phosphate <-> D-Xylulose5-phosphate in the cytosol. D-Ribulose-5-phosphate 3-epimerase (EC 5.1.3.1), encoded by peg.2500.
- Glyceraldehyde3-phosphate + Sedoheptulose7-phosphate <-> ribose-5-phosphate + D-Xylulose5-phosphate in the cytosol. Sedoheptulose-7-phosphate:D-glyceraldehyde-3-phosphate (EC 2.2.1.1), encoded by peg.2265.
- NADP + beta-D-Glucose 6-phosphate <-> NADPH + H+ + 6-phospho-D-glucono-1-5-lactone in the cytosol. beta-D-Glucose-6-phosphate:NADP+ 1-oxoreductase (EC 1.1.1.49), encoded by (peg.1086) or (peg.931).

Genes: peg.2265, peg.1679, peg.2500, peg.1086, peg.931

Subsystem: Pentose phosphate pathway